Path2Models BMID000000140740: Zeatin biosynthesis
Organism: Burkholderia mallei (strain NCTC 10229)
1 reaction and 1 gene.
The model assigns no subsystems; reactions are grouped by the KEGG pathway of their KEGG reaction, so a group may be only a fragment of its pathway. Arrows are two-way because the pipeline did not curate directions.

1. delta2-isopentenyl-diphosphate:tRNA isopentenyltransferase, EC 2.5.1.75, 2.5.1.8
   Dimethylallyl diphosphate + polynucleotide <=> diphosphate(3-) + tRNA containing 6-isopentenyladenosine  (intracellular)
   Genes: BMA10229_A1086
   KEGG R01122